A KEGG organism pathway
Organism: Aquirufa antheringensis (Prokaryotes > Bacteria > Bacteroidota > Aquirufa)
Genes are placed on KEGG's reference pathway by orthology. The organism may not use every step.

## Reaction sequence 1
1) Acetyl-[acyl-carrier protein] + Malonyl-[acyl-carrier protein] => Acetoacetyl-[acp]. Acetyl-[acyl-carrier protein] + Malonyl-[acyl-carrier protein] <=> Acetoacetyl-[acp] + CO2 + Acyl-carrier protein (R04355, EC 2.3.1.179). Catalysed by 3-oxoacyl-[acyl-carrier-protein] synthase II: fabF (G9X63_03520).
2) Acetoacetyl-[acp] => (3R)-3-Hydroxybutanoyl-[acyl-carrier protein]. (3R)-3-Hydroxybutanoyl-[acyl-carrier protein] + NADP+ <=> Acetoacetyl-[acp] + NADPH + H+ (R04533, EC 1.1.1.100). Catalysed by 3-oxoacyl-[acyl-carrier protein] reductase: G9X63_04265, fabG (G9X63_10725).
3) (3R)-3-Hydroxybutanoyl-[acyl-carrier protein] => But-2-enoyl-[acyl-carrier protein]. (3R)-3-Hydroxybutanoyl-[acyl-carrier protein] <=> But-2-enoyl-[acyl-carrier protein] + H2O (R04428, EC 4.2.1.59). Catalysed by UDP-3-O-[3-hydroxymyristoyl] N-acetylglucosamine deacetylase / 3-hydroxyacyl-[acyl-carrier-protein] dehydratase: G9X63_10890.
4) But-2-enoyl-[acyl-carrier protein] => Butyryl-[acp]. Butyryl-[acp] + NAD+ <=> But-2-enoyl-[acyl-carrier protein] + NADH + H+ (R04429, EC 1.3.1.9). Catalysed by enoyl-[acyl-carrier protein] reductase / trans-2-enoyl-CoA reductase (NAD+): G9X63_04880.
5) Butyryl-[acp] + Malonyl-[acyl-carrier protein] => 3-Oxohexanoyl-[acp]. Butyryl-[acp] + Malonyl-[acyl-carrier protein] <=> 3-Oxohexanoyl-[acp] + CO2 + Acyl-carrier protein (R04952, EC 2.3.1.179). Catalysed by 3-oxoacyl-[acyl-carrier-protein] synthase II: fabF.
6) 3-Oxohexanoyl-[acp] => (3R)-3-Hydroxyhexanoyl-[acyl-carrier protein]. (3R)-3-Hydroxyhexanoyl-[acyl-carrier protein] + NADP+ <=> 3-Oxohexanoyl-[acp] + NADPH + H+ (R04953, EC 1.1.1.100). Catalysed by 3-oxoacyl-[acyl-carrier protein] reductase: G9X63_04265, fabG.
7) (3R)-3-Hydroxyhexanoyl-[acyl-carrier protein] => trans-Hex-2-enoyl-[acp]. (3R)-3-Hydroxyhexanoyl-[acyl-carrier protein] <=> trans-Hex-2-enoyl-[acp] + H2O (R04954, EC 4.2.1.59). Catalysed by UDP-3-O-[3-hydroxymyristoyl] N-acetylglucosamine deacetylase / 3-hydroxyacyl-[acyl-carrier-protein] dehydratase: G9X63_10890.
8) trans-Hex-2-enoyl-[acp] => Hexanoyl-[acp]. Hexanoyl-[acp] + NAD+ <=> trans-Hex-2-enoyl-[acp] + NADH + H+ (R04955, EC 1.3.1.9). Catalysed by enoyl-[acyl-carrier protein] reductase / trans-2-enoyl-CoA reductase (NAD+): G9X63_04880.
9) Hexanoyl-[acp] + Malonyl-[acyl-carrier protein] => 3-Oxooctanoyl-[acp]. Hexanoyl-[acp] + Malonyl-[acyl-carrier protein] <=> 3-Oxooctanoyl-[acp] + CO2 + Acyl-carrier protein (R04957, EC 2.3.1.179). Catalysed by 3-oxoacyl-[acyl-carrier-protein] synthase II: fabF.
10) 3-Oxooctanoyl-[acp] => (3R)-3-Hydroxyoctanoyl-[acyl-carrier protein]. (3R)-3-Hydroxyoctanoyl-[acyl-carrier protein] + NADP+ <=> 3-Oxooctanoyl-[acp] + NADPH + H+ (R04536, EC 1.1.1.100). Catalysed by 3-oxoacyl-[acyl-carrier protein] reductase: G9X63_04265, fabG.
11) (3R)-3-Hydroxyoctanoyl-[acyl-carrier protein] => trans-Oct-2-enoyl-[acp]. (3R)-3-Hydroxyoctanoyl-[acyl-carrier protein] <=> trans-Oct-2-enoyl-[acp] + H2O (R04537, EC 4.2.1.59). Catalysed by UDP-3-O-[3-hydroxymyristoyl] N-acetylglucosamine deacetylase / 3-hydroxyacyl-[acyl-carrier-protein] dehydratase: G9X63_10890.
12) trans-Oct-2-enoyl-[acp] => Octanoyl-[acp]. Octanoyl-[acp] + NAD+ <=> trans-Oct-2-enoyl-[acp] + NADH + H+ (R04958, EC 1.3.1.9). Catalysed by enoyl-[acyl-carrier protein] reductase / trans-2-enoyl-CoA reductase (NAD+): G9X63_04880.
13) Octanoyl-[acp] + Malonyl-[acyl-carrier protein] => 3-Oxodecanoyl-[acp]. Octanoyl-[acp] + Malonyl-[acyl-carrier protein] <=> 3-Oxodecanoyl-[acp] + CO2 + Acyl-carrier protein (R04960, EC 2.3.1.179). Catalysed by 3-oxoacyl-[acyl-carrier-protein] synthase II: fabF.
14) 3-Oxodecanoyl-[acp] => (3R)-3-Hydroxydecanoyl-[acyl-carrier protein]. (3R)-3-Hydroxydecanoyl-[acyl-carrier protein] + NADP+ <=> 3-Oxodecanoyl-[acp] + NADPH (R04534, EC 1.1.1.100). Catalysed by 3-oxoacyl-[acyl-carrier protein] reductase: G9X63_04265, fabG.
15) (3R)-3-Hydroxydecanoyl-[acyl-carrier protein] => trans-Dec-2-enoyl-[acp]. (3R)-3-Hydroxydecanoyl-[acyl-carrier protein] <=> trans-Dec-2-enoyl-[acp] + H2O (R04535, EC 4.2.1.59). Catalysed by UDP-3-O-[3-hydroxymyristoyl] N-acetylglucosamine deacetylase / 3-hydroxyacyl-[acyl-carrier-protein] dehydratase: G9X63_10890.
16) trans-Dec-2-enoyl-[acp] => Decanoyl-[acp]. Decanoyl-[acp] + NAD+ <=> trans-Dec-2-enoyl-[acp] + NADH + H+ (R04961, EC 1.3.1.9). Catalysed by enoyl-[acyl-carrier protein] reductase / trans-2-enoyl-CoA reductase (NAD+): G9X63_04880.
17) Decanoyl-[acp] + Malonyl-[acyl-carrier protein] => 3-Oxododecanoyl-[acp]. Decanoyl-[acp] + Malonyl-[acyl-carrier protein] <=> 3-Oxododecanoyl-[acp] + CO2 + Acyl-carrier protein (R04963, EC 2.3.1.179). Catalysed by 3-oxoacyl-[acyl-carrier-protein] synthase II: fabF.
18) 3-Oxododecanoyl-[acp] => (3R)-3-Hydroxydodecanoyl-[acyl-carrier protein]. (3R)-3-Hydroxydodecanoyl-[acyl-carrier protein] + NADP+ <=> 3-Oxododecanoyl-[acp] + NADPH + H+ (R04964, EC 1.1.1.100). Catalysed by 3-oxoacyl-[acyl-carrier protein] reductase: G9X63_04265, fabG.
19) (3R)-3-Hydroxydodecanoyl-[acyl-carrier protein] => trans-Dodec-2-enoyl-[acp]. (3R)-3-Hydroxydodecanoyl-[acyl-carrier protein] <=> trans-Dodec-2-enoyl-[acp] + H2O (R04965, EC 4.2.1.59). Catalysed by UDP-3-O-[3-hydroxymyristoyl] N-acetylglucosamine deacetylase / 3-hydroxyacyl-[acyl-carrier-protein] dehydratase: G9X63_10890.
20) trans-Dodec-2-enoyl-[acp] => Dodecanoyl-[acyl-carrier protein]. Dodecanoyl-[acyl-carrier protein] + NAD+ <=> trans-Dodec-2-enoyl-[acp] + NADH + H+ (R04724, EC 1.3.1.9). Catalysed by enoyl-[acyl-carrier protein] reductase / trans-2-enoyl-CoA reductase (NAD+): G9X63_04880.
21) Dodecanoyl-[acyl-carrier protein] + Malonyl-[acyl-carrier protein] => 3-Oxotetradecanoyl-[acp]. Dodecanoyl-[acyl-carrier protein] + Malonyl-[acyl-carrier protein] <=> 3-Oxotetradecanoyl-[acp] + CO2 + Acyl-carrier protein (R04726, EC 2.3.1.179). Catalysed by 3-oxoacyl-[acyl-carrier-protein] synthase II: fabF.
22) 3-Oxotetradecanoyl-[acp] => (3R)-3-Hydroxytetradecanoyl-[acyl-carrier protein]. (3R)-3-Hydroxytetradecanoyl-[acyl-carrier protein] + NADP+ <=> 3-Oxotetradecanoyl-[acp] + NADPH + H+ (R04566, EC 1.1.1.100). Catalysed by 3-oxoacyl-[acyl-carrier protein] reductase: G9X63_04265, fabG.
23) (3R)-3-Hydroxytetradecanoyl-[acyl-carrier protein] => trans-Tetradec-2-enoyl-[acp]. (3R)-3-Hydroxytetradecanoyl-[acyl-carrier protein] <=> trans-Tetradec-2-enoyl-[acp] + H2O (R04568, EC 4.2.1.59). Catalysed by UDP-3-O-[3-hydroxymyristoyl] N-acetylglucosamine deacetylase / 3-hydroxyacyl-[acyl-carrier-protein] dehydratase: G9X63_10890.
24) trans-Tetradec-2-enoyl-[acp] => Tetradecanoyl-[acp]. Tetradecanoyl-[acp] + NAD+ <=> trans-Tetradec-2-enoyl-[acp] + NADH + H+ (R04966, EC 1.3.1.9). Catalysed by enoyl-[acyl-carrier protein] reductase / trans-2-enoyl-CoA reductase (NAD+): G9X63_04880.
25) Tetradecanoyl-[acp] + Malonyl-[acyl-carrier protein] => 3-Oxohexadecanoyl-[acp]. Tetradecanoyl-[acp] + Malonyl-[acyl-carrier protein] <=> 3-Oxohexadecanoyl-[acp] + CO2 + Acyl-carrier protein (R04968, EC 2.3.1.179). Catalysed by 3-oxoacyl-[acyl-carrier-protein] synthase II: fabF.
26) 3-Oxohexadecanoyl-[acp] => (3R)-3-Hydroxypalmitoyl-[acyl-carrier protein]. (3R)-3-Hydroxypalmitoyl-[acyl-carrier protein] + NADP+ <=> 3-Oxohexadecanoyl-[acp] + NADPH + H+ (R04543, EC 1.1.1.100). Catalysed by 3-oxoacyl-[acyl-carrier protein] reductase: G9X63_04265, fabG.
27) (3R)-3-Hydroxypalmitoyl-[acyl-carrier protein] => trans-Hexadec-2-enoyl-[acp]. (3R)-3-Hydroxypalmitoyl-[acyl-carrier protein] <=> trans-Hexadec-2-enoyl-[acp] + H2O (R04544, EC 4.2.1.59). Catalysed by UDP-3-O-[3-hydroxymyristoyl] N-acetylglucosamine deacetylase / 3-hydroxyacyl-[acyl-carrier-protein] dehydratase: G9X63_10890.
28) trans-Hexadec-2-enoyl-[acp] => Hexadecanoyl-[acp]. Hexadecanoyl-[acp] + NAD+ <=> trans-Hexadec-2-enoyl-[acp] + NADH + H+ (R04969, EC 1.3.1.9). Catalysed by enoyl-[acyl-carrier protein] reductase / trans-2-enoyl-CoA reductase (NAD+): G9X63_04880.

## Reaction sequence 2 (genes listed for only part of it)
1) Acetyl-CoA => Malonyl-CoA. ATP + Acetyl-CoA + HCO3- <=> ADP + Orthophosphate + Malonyl-CoA (R00742, EC 6.4.1.2). Catalysed by acetyl-CoA carboxylase, biotin carboxylase subunit: accC (G9X63_02380); acetyl-CoA carboxylase carboxyl transferase subunit alpha: G9X63_10655; acetyl-CoA carboxylase carboxyl transferase subunit beta: G9X63_02240; acetyl-CoA carboxylase biotin carboxyl carrier protein: accB (G9X63_02385).
2) Malonyl-CoA => Malonyl-[acyl-carrier protein]. Malonyl-CoA + Acyl-carrier protein <=> CoA + Malonyl-[acyl-carrier protein] (R01626, EC 2.3.1.39). Catalysed by [acyl-carrier-protein] S-malonyltransferase: fabD (G9X63_03570).
3) From the substrate of step 1: Acetyl-CoA => Acetyl-[acyl-carrier protein]. Reaction R01624. No gene is listed for this step.
4) Acetyl-[acyl-carrier protein] + Malonyl-[acyl-carrier protein] => Acetoacetyl-[acp]. Reaction R04355 (fabF), as in step 1 of reaction sequence 1.
Alternative to steps 3-4: Acetyl-CoA + Malonyl-[acyl-carrier protein] => Acetoacetyl-[acp]. Acetyl-CoA + Malonyl-[acyl-carrier protein] <=> Acetoacetyl-[acp] + CoA + CO2 (R10707, EC 2.3.1.180). Catalysed by 3-oxoacyl-[acyl-carrier-protein] synthase III: G9X63_02395.

## Further reactions
(S)-3-Hydroxyhexadecanoyl-CoA <=> 3-Oxopalmitoyl-CoA. (S)-3-Hydroxyhexadecanoyl-CoA + NAD+ <=> 3-Oxopalmitoyl-CoA + NADH + H+ (R04737, EC 1.1.1.35). Catalysed by 3-hydroxyacyl-CoA dehydrogenase: G9X63_07530.
3-Oxopalmitoyl-CoA <=> Tetradecanoyl-CoA + Acetyl-CoA. Tetradecanoyl-CoA + Acetyl-CoA <=> CoA + 3-Oxopalmitoyl-CoA (R03991, EC 2.3.1.16). Catalysed by acetyl-CoA acyltransferase: G9X63_07525.
(S)-3-Hydroxytetradecanoyl-CoA <=> 3-Oxotetradecanoyl-CoA. (S)-3-Hydroxytetradecanoyl-CoA + NAD+ <=> 3-Oxotetradecanoyl-CoA + NADH (R04739, EC 1.1.1.35). Catalysed by 3-hydroxyacyl-CoA dehydrogenase: G9X63_07530.
3-Oxotetradecanoyl-CoA <=> Lauroyl-CoA + Acetyl-CoA. Lauroyl-CoA + Acetyl-CoA <=> CoA + 3-Oxotetradecanoyl-CoA (R03858, EC 2.3.1.16). Catalysed by acetyl-CoA acyltransferase: G9X63_07525.
(S)-3-Hydroxydodecanoyl-CoA <=> 3-Oxododecanoyl-CoA. (S)-3-Hydroxydodecanoyl-CoA + NAD+ <=> 3-Oxododecanoyl-CoA + NADH + H+ (R04741, EC 1.1.1.35). Catalysed by 3-hydroxyacyl-CoA dehydrogenase: G9X63_07530.
3-Oxododecanoyl-CoA <=> Decanoyl-CoA + Acetyl-CoA. Decanoyl-CoA + Acetyl-CoA <=> CoA + 3-Oxododecanoyl-CoA (R04742, EC 2.3.1.16). Catalysed by acetyl-CoA acyltransferase: G9X63_07525.
(S)-Hydroxydecanoyl-CoA <=> 3-Oxodecanoyl-CoA. (S)-Hydroxydecanoyl-CoA + NAD+ <=> 3-Oxodecanoyl-CoA + NADH + H+ (R04743, EC 1.1.1.35). Catalysed by 3-hydroxyacyl-CoA dehydrogenase: G9X63_07530.
3-Oxodecanoyl-CoA <=> Octanoyl-CoA + Acetyl-CoA. Octanoyl-CoA + Acetyl-CoA <=> CoA + 3-Oxodecanoyl-CoA (R03778, EC 2.3.1.16). Catalysed by acetyl-CoA acyltransferase: G9X63_07525.
(S)-3-Hydroxyoctanoyl-CoA <=> 3-Oxooctanoyl-CoA. (S)-3-Hydroxyoctanoyl-CoA + NAD+ <=> 3-Oxooctanoyl-CoA + NADH + H+ (R04745, EC 1.1.1.35). Catalysed by 3-hydroxyacyl-CoA dehydrogenase: G9X63_07530.
3-Oxooctanoyl-CoA <=> Hexanoyl-CoA + Acetyl-CoA. Hexanoyl-CoA + Acetyl-CoA <=> CoA + 3-Oxooctanoyl-CoA (R04747, EC 2.3.1.16). Catalysed by acetyl-CoA acyltransferase: G9X63_07525.
(S)-Hydroxyhexanoyl-CoA <=> 3-Oxohexanoyl-CoA. (S)-Hydroxyhexanoyl-CoA + NAD+ <=> 3-Oxohexanoyl-CoA + NADH + H+ (R04748, EC 1.1.1.35). Catalysed by 3-hydroxyacyl-CoA dehydrogenase: G9X63_07530.
3-Oxohexanoyl-CoA <=> Butanoyl-CoA + Acetyl-CoA. Acetyl-CoA + Butanoyl-CoA <=> CoA + 3-Oxohexanoyl-CoA (R01177, EC 2.3.1.16). Catalysed by acetyl-CoA acyltransferase: G9X63_07525.
(S)-3-Hydroxybutanoyl-CoA <=> Acetoacetyl-CoA. (S)-3-Hydroxybutanoyl-CoA + NAD+ <=> Acetoacetyl-CoA + NADH + H+ (R01975, EC 1.1.1.35). Catalysed by 3-hydroxyacyl-CoA dehydrogenase: G9X63_07530.
Acetoacetyl-CoA <=> Acetyl-CoA. 2 Acetyl-CoA <=> CoA + Acetoacetyl-CoA (R00238, EC 2.3.1.16). Catalysed by acetyl-CoA acyltransferase: G9X63_07525.
Hexadecanoic acid => Palmitoyl-CoA. ATP + Hexadecanoic acid + CoA <=> AMP + Palmitoyl-CoA + Diphosphate (R01280, EC 6.2.1.3). Catalysed by long-chain-fatty-acid---CoA ligase: G9X63_00925, G9X63_05200.
Hexadecanoyl-[acp] => 3-Oxostearoyl-[acp]. Hexadecanoyl-[acp] + Malonyl-[acyl-carrier protein] <=> 3-Oxostearoyl-[acp] + Acyl-carrier protein + CO2 (R07762, EC 2.3.1.179). Catalysed by 3-oxoacyl-[acyl-carrier-protein] synthase II: fabF.
3-Oxostearoyl-[acp] => (3R)-3-Hydroxyoctadecanoyl-[acyl-carrier protein]. 3-Oxostearoyl-[acp] + NADPH + H+ <=> (3R)-3-Hydroxyoctadecanoyl-[acyl-carrier protein] + NADP+ (R07763, EC 1.1.1.100). Catalysed by 3-oxoacyl-[acyl-carrier protein] reductase: G9X63_04265, fabG.
Links Octadecanoyl-[acyl-carrier protein] and Oleoyl-[acyl-carrier protein]. Octadecanoyl-[acyl-carrier protein] + 2 Reduced ferredoxin + Oxygen + 2 H+ <=> Oleoyl-[acyl-carrier protein] + 2 Oxidized ferredoxin + 2 H2O (R03370, EC 1.14.19.2). Catalysed by acyl-[acyl-carrier protein] desaturase: G9X63_00895.
Links Stearoyl-CoA and Oleoyl-CoA. Stearoyl-CoA + 2 Ferrocytochrome b5 + Oxygen + 2 H+ <=> Oleoyl-CoA + 2 Ferricytochrome b5 + 2 H2O (R02222, EC 1.14.19.1). Catalysed by stearoyl-CoA desaturase (Delta-9 desaturase): G9X63_09865.
Malonate => Malonyl-CoA. ATP + Malonate + CoA <=> AMP + Diphosphate + Malonyl-CoA (R12300, EC 6.2.1.76, 6.2.1.-). Catalysed by malonyl-CoA/methylmalonyl-CoA synthetase: G9X63_05960.

Name of this pathway: Fatty acid metabolism - Aquirufa antheringensis
KEGG pathway aanh01212
Class: Pathway map

## Modules complete in this genome
beta-Oxidation, acyl-CoA synthesis (M00086)
Fatty acid biosynthesis, initiation (M00082)
Fatty acid biosynthesis, elongation (M00083)
